4-ethylphenol degradation (anaerobic) in an organism or community that the file does not name
Subsystem of GCA_036503815.1 (dienerlab/2026_strain_course), a genome-scale metabolic model of an organism or community that the file does not name. It holds 19 reactions and 3 genes.

1. Succinyl-CoA:acetyl-CoA C-acyltransferase, EC 2.3.1.16, 2.3.1.9
   CoA + 3-Oxoadipyl-CoA => Acetyl-CoA + Succinyl-CoA  (cytosol)
   Genes: AP027764_1_1451 or AP027764_1_4415 or AP027764_1_939
   KEGG R00829; MetaNetX MNXR94967

2. acetyl-CoA:propanoyl-CoA 2-C-acetyltransferase, EC 2.3.1.16, 2.3.1.9
   Acetyl-CoA + Propionyl-CoA <=> CoA + 2-Methylacetoacetyl-CoA  (cytosol)
   Genes: AP027764_1_1451 or AP027764_1_4415 or AP027764_1_939
   KEGG R00927; MetaNetX MNXR95195

3. butanoyl-CoA:acetyl-CoA C-butanoyltransferase, EC 2.3.1.16, 2.3.1.9
   Acetyl-CoA + Butyryl-CoA <=> CoA + 3-Oxohexanoyl-CoA  (cytosol)
   Genes: AP027764_1_1451 or AP027764_1_4415 or AP027764_1_939
   KEGG R01177; MetaNetX MNXR95196

4. Octanoyl-CoA:acetyl-CoA C-acyltransferase, EC 2.3.1.16, 2.3.1.9
   Acetyl-CoA + Octanoyl-CoA <=> CoA + 3-Oxodecanoyl-CoA  (cytosol)
   Genes: AP027764_1_1451 or AP027764_1_4415 or AP027764_1_939
   KEGG R03778; MetaNetX MNXR95198

5. myristoyl-CoA:acetylCoA C-myristoyltransferase, EC 2.3.1.16, 2.3.1.9
   Acetyl-CoA + Myristoyl-CoA <=> CoA + 3-Oxopalmitoyl-CoA  (cytosol)
   Genes: AP027764_1_1451 or AP027764_1_4415 or AP027764_1_939
   KEGG R03991; MetaNetX MNXR95203

6. Decanoyl-CoA:acetyl-CoA C-acyltransferase, EC 2.3.1.16, 2.3.1.9
   Acetyl-CoA + Decanoyl-CoA <=> CoA + 3-Oxododecanoyl-CoA  (cytosol)
   Genes: AP027764_1_1451 or AP027764_1_4415 or AP027764_1_939
   KEGG R04742; MetaNetX MNXR95200

7. Hexanoyl-CoA:acetyl-CoA C-acyltransferase, EC 2.3.1.16, 2.3.1.9
   Acetyl-CoA + Hexanoyl-CoA <=> CoA + 3-Oxooctanoyl-CoA  (cytosol)
   Genes: AP027764_1_1451 or AP027764_1_4415 or AP027764_1_939
   KEGG R04747; MetaNetX MNXR109092

8. rxn03796, EC 2.3.1.16, 2.3.1.9
   CoA + Benzoyl acetyl-CoA <=> H+ + Acetyl-CoA + Benzoyl-CoA  (cytosol)
   Genes: AP027764_1_1451 or AP027764_1_4415 or AP027764_1_939
   KEGG R05506; MetaNetX MNXR109642

9. Acyl-CoA:acetyl-CoA C-acyltransferase, EC 2.3.1.16, 2.3.1.9
   Acetyl-CoA + Acyl-CoA <=> CoA + 3-Oxoacyl-CoA  (cytosol)
   Genes: AP027764_1_1451 or AP027764_1_4415 or AP027764_1_939
   KEGG R00391; MetaNetX MNXR100928

10. Lauroyl-CoA:acetyl-CoA C-acyltransferase, EC 2.3.1.16, 2.3.1.9
   Acetyl-CoA + Lauroyl-CoA <=> CoA + 3-Oxotetradecanoyl-CoA  (cytosol)
   Genes: AP027764_1_1451 or AP027764_1_4415 or AP027764_1_939
   KEGG R03858; MetaNetX MNXR95201

11. rxn07681, EC 2.3.1.16, 2.3.1.9
   Acetyl-CoA + OPC6-CoA <=> CoA + 3-Oxo-OPC8-CoA  (cytosol)
   Genes: AP027764_1_1451 or AP027764_1_4415 or AP027764_1_939
   KEGG R07891; MetaNetX MNXR111474

12. rxn07685, EC 2.3.1.16, 2.3.1.9
   Acetyl-CoA + OPC4-CoA <=> CoA + 3-Oxo-OPC6-CoA  (cytosol)
   Genes: AP027764_1_1451 or AP027764_1_4415 or AP027764_1_939
   KEGG R07895; MetaNetX MNXR111478

13. rxn07689, EC 2.3.1.16, 2.3.1.9
   Acetyl-CoA + (+)-7-Isojasmonic acid CoA <=> CoA + 3-Oxo-OPC4-CoA  (cytosol)
   Genes: AP027764_1_1451 or AP027764_1_4415 or AP027764_1_939
   KEGG R07899; MetaNetX MNXR111482

14. rxn07727, EC 2.3.1.16, 2.3.1.9
   Acetyl-CoA + (4Z,7Z,10Z,13Z,16Z,19Z)-Docosahexaenoyl-CoA <=> CoA + (6Z,9Z,12Z,15Z,18Z,21Z)-3-Oxotetracosahexa-6,9,12,15,18,21-enoyl-CoA  (cytosol)
   Genes: AP027764_1_1451 or AP027764_1_4415 or AP027764_1_939
   KEGG R07937; MetaNetX MNXR111520

15. rxn07743, EC 2.3.1.16, 2.3.1.9
   Acetyl-CoA + (4Z,7Z,10Z,13Z,16Z)-Docosapentaenoyl-CoA <=> CoA + (6Z,9Z,12Z,15Z,18Z)-3-Oxotetracosapenta-6,9,12,15,18-enoyl-CoA  (cytosol)
   Genes: AP027764_1_1451 or AP027764_1_4415 or AP027764_1_939
   KEGG R07953; MetaNetX MNXR111536

16. 7-methyl-3-oxo-6-octenoyl-CoA:acetyl-CoA C-acyltransferase, EC 2.3.1.16, 2.3.1.9
   CoA + 7-Methyl-3-oxo-6-octenoyl-CoA <=> Acetyl-CoA + 5-Methylhex-4-enoyl-CoA  (cytosol)
   Genes: AP027764_1_1451 or AP027764_1_4415 or AP027764_1_939
   KEGG R08091; MetaNetX MNXR111670

17. 3-methylcrotonyl-CoA:acetyl-CoA C-acyltransferase, EC 2.3.1.16, 2.3.1.9
   CoA + 5-Methyl-3-oxo-4-hexenoyl-CoA <=> H+ + Acetyl-CoA + Dimethylacryloyl-CoA  (cytosol)
   Genes: AP027764_1_1451 or AP027764_1_4415 or AP027764_1_939
   KEGG R08095; MetaNetX MNXR111674

18. acetyl-CoA C-acyltransferase, putative / 3-ketoacyl-CoA thiolase, putative, EC 2.3.1.16, 2.3.1.9
   CoA + 3alpha,7alpha-Dihydroxy-5beta-24-oxocholestanoyl-CoA => Propionyl-CoA + Chenodeoxyglycocholoyl-CoA  (cytosol)
   Genes: AP027764_1_1451 or AP027764_1_4415 or AP027764_1_939

19. 3-ketoacyl-CoA thiolase, EC 2.3.1.16, 2.3.1.9
   CoA + 3-Oxostearoyl-CoA => H+ + Acetyl-CoA + Palmitoyl-CoA  (cytosol)
   Genes: AP027764_1_1451 or AP027764_1_4415 or AP027764_1_939

Genes: AP027764_1_1451, AP027764_1_4415, AP027764_1_939